KBase model GCF_000246855.1: Lysine biosynthesis
Organism: Niastella koreensis GR20-10
9 reactions and 6 genes.
The model file names no subsystems; reactions are grouped by the subsystem or pathway that their identifiers have in BiGG, VMH, KEGG or MetaCyc, so a group may be only a fragment of its pathway.

1. N6-(L-1,3-Dicarboxypropyl)-L-lysine:NADP+ oxidoreductase, EC 1.5.1.10
   H2O + NADP + Saccharopine <=> NADPH + L-Glutamate + H+ + 2-Aminoadipate 6-semialdehyde  (cytosol)
   Genes: NIAKO_RS10135

2. N6-Acetyl-LL-2,6-diaminoheptanedioate amidohydrolase, EC 3.5.1.47
   H2O + N-acetyl-LL-2,6-diaminopimelate <=> Acetate + LL-2,6-Diaminopimelate  (cytosol)
   Genes: NIAKO_RS00745

3. LL-2,6-Diaminoheptanedioate 2-epimerase, EC 5.1.1.7
   LL-2,6-Diaminopimelate <=> meso-2,6-Diaminopimelate  (cytosol)
   Genes: NIAKO_RS21210

4. UDP-N-acetylmuramoyl-L-alanyl-D-glutamate:(L)-meso-2,6-diaminoheptanedioate gamma-ligase (ADP-forming), EC 6.3.2.13
   ATP + meso-2,6-Diaminopimelate + UDP-N-acetylmuramoyl-L-alanyl-D-glutamate => ADP + Phosphate + H+ + UDP-N-acetylmuramoyl-L-alanyl-D-gamma-glutamyl-meso-2-6-diaminopimelate  (cytosol)
   Genes: NIAKO_RS36005

5. UDP-N-acetylmuramoyl-L-alanyl-D-glutamyl-meso-2,6-diaminoheptanedioate:D-alanyl-D-alanine ligase(ADP-forming), EC 6.3.2.10, 6.3.2.15
   ATP + Ala-Ala + UDP-N-acetylmuramoyl-L-alanyl-D-gamma-glutamyl-meso-2-6-diaminopimelate => ADP + Phosphate + H+ + UDP-N-acetylmuramoyl-L-alanyl-D-glutamyl-6-carboxy-L-lysyl-D-alanyl- D-alanine  (cytosol)

6. meso-2,6-diaminoheptanedioate carboxy-lyase (L-lysine-forming), EC 4.1.1.20
   H+ + meso-2,6-Diaminopimelate => CO2 + L-Lysine  (cytosol)
   Genes: NIAKO_RS25905

7. rxn03012, EC 3.5.99.-
   L-2-Amino-6-oxopimelate => H2O + H+ + tetrahydrodipicolinate  (cytosol)

8. Succinyl-CoA:2,3,4,5-tetrahydropyridine-2,6-dicarboxylate N-succinyltransferase, EC 2.3.1.117
   CoA + N-Succinyl-L-2-amino-6-oxopimelate => H2O + Succinyl-CoA + tetrahydrodipicolinate  (cytosol)
   Genes: NIAKO_RS09765

9. 2,3,4,5-Tetrahydrodipicolinate:NADP+ oxidoreductase, EC 1.3.1.26
   NADPH + H+ + Dihydrodipicolinate => NADP + tetrahydrodipicolinate  (cytosol)